ECOR55_model (tsuruubi/ECORMA): Cofactor and Prosthetic Group Metabolism
Organism: an organism or community that the file does not name
7 reactions and 10 genes.
The model file names no subsystems; reactions are grouped by the subsystem or pathway that their identifiers have in BiGG, VMH, KEGG or MetaCyc, so a group may be only a fragment of its pathway.

1. Nicotinamide ribonucleotide phosphohydrolase (NMNHYD_1)
   H2O + NMN -> Phosphate + N Ribosylnicotinamide  (cytosol)
   Genes: ECOR55_cds_3623

2. Nucleotide phosphatase (NP1_1)
   Nicotinate D-ribonucleoside + Phosphate <-> Nicotinate + Alpha-D-Ribose 1-phosphate + H+  (cytosol)

3. Staphyloferrin A Mediated Iron Acquisition (SMIA1)
   Fe2+ + Staphyloferrin A <-> Iron bound extracellular staphyloferrin A  (extracellular space)
   Genes: ECOR55_cds_1055

4. Staphyloferrin B Mediated Iron Acquisition (SMIB1)
   Fe2+ + Staphyloferrin B <-> Iron bound extracellular staphyloferrin B  (extracellular space)
   Genes: ECOR55_cds_1055

5. Hydrogen peroxide reductase (thioredoxin) (THIORDXi), EC 1.11.1.15, 1.11.1.16
   Hydrogen peroxide + Reduced thioredoxin -> 2 H2O + Oxidized thioredoxin  (cytosol)
   Genes: ECOR55_cds_0103 or ECOR55_cds_1441 or ECOR55_cds_2152 or (ECOR55_cds_0006 and ECOR55_cds_0103) or (ECOR55_cds_0006 and ECOR55_cds_1521) or (ECOR55_cds_0103 and ECOR55_cds_3743) or (ECOR55_cds_1521 and ECOR55_cds_3743) or (ECOR55_cds_0006 and ECOR55_cds_1520 and ECOR55_cds_1521) or (ECOR55_cds_1520 and ECOR55_cds_1521 and ECOR55_cds_3743)
   MetaNetX MNXR104815

6. GcvH-L complex ADP ribosylation (GCVHADPr)
   N-Lipoyl gcvh-L protein + NAD+ -> N-Lipoyl ADP-ribose gcvh-L protein + Nicotinamide  (cytosol)

7. GcvH-L complex reverse ADP ribosylation (GCVHRADPr)
   N-Lipoyl ADP-ribose gcvh-L protein + H2O -> ADPribose + N-Lipoyl gcvh-L protein + H+  (cytosol)
   Genes: ECOR55_cds_0805

Genes: ECOR55_cds_0805, ECOR55_cds_3623, ECOR55_cds_1055, ECOR55_cds_0103, ECOR55_cds_1441, ECOR55_cds_2152, ECOR55_cds_0006, ECOR55_cds_1521, ECOR55_cds_3743, ECOR55_cds_1520